SRR9205809.asm1 (Gibbons-Lab/2021_microbiome_course_data): Pyruvate metabolism
Organism: an organism or community that the file does not name
20 reactions and 24 genes.
The model file names no subsystems; reactions are grouped by the subsystem or pathway that their identifiers have in BiGG, VMH, KEGG or MetaCyc, so a group may be only a fragment of its pathway.

reaction | equation | compartment | EC | gene rule | PMID
AADb | Acetate + ATP ⇌ Acetyl-adenylate + Diphosphate | cytosol | - | k141_49_53 | -
AADa | Acetyl-adenylate + CoA ⇌ Acetyl-CoA + AMP | cytosol | - | k141_49_53 | -
Acetaldehyde dehydrogenase (acetylating) | Acetaldehyde + CoA + NAD+ ⇌ Acetyl-CoA + H+ + NADH | cytosol | 1.2.1.10 | k141_49_139 or k141_65_74 | -
Phosphotransacetylase | Acetyl-CoA + Phosphate ⇌ Acetyl phosphate + CoA | cytosol | 2.3.1.8 | k141_66_89 or k141_8_60 | -
Acetate kinase | Acetate + ATP ⇌ Acetyl phosphate + ADP | cytosol | 2.7.2.1, 2.7.2.15 | k141_52_37 or k141_8_61 | -
Succinyl-CoA:acetate CoA transferase | Acetate + Succinyl-CoA ⇌ Acetyl-CoA + Succinate | cytosol | 2.8.3.18 | k141_48_61 | -
Acetyl-CoA synthetase | Acetate + ATP + CoA → Acetyl-CoA + AMP + Diphosphate | cytosol | 6.2.1.1 | k141_49_53 | -
Aldose reductase (acetol) | Acetol cytosol + H+ + NADPH → (S)-Propane-1,2-diol + NADP+ | cytosol | - | k141_30_112 or k141_46_43 | -
Sodium transport out via ABC system | ATP [cytosol] + H2O [cytosol] + Sodium [cytosol] → ADP [cytosol] + H+ [cytosol] + Sodium [extracellular space] + Phosphate [cytosol] | several | 3.6.3.15, 3.6.3.7 | k141_46_62 or (k141_48_30 and k141_48_31) | -
Oxaloacetate decarboxylase | H+ + Oxaloacetate → CO2 + Pyruvate | cytosol | 1.1.1.38, 1.1.1.40, 4.1.1.3 | k141_66_89 or (k141_27_101 and k141_27_39) | -
D3AIBT | D-3-Amino-isobutanoate + Pyruvate ⇌ 2-Methyl-3-oxopropanoate + L-Alanine | cytosol | - | - | -
D-lactate dehydrogenase | D-Lactate + NAD+ ⇌ H+ + NADH + Pyruvate | cytosol | 1.1.1.28 | k141_30_109 | -
Pyruvate formate lyase | CoA + Pyruvate → Acetyl-CoA + Formate | cytosol | 2.3.1.54 | k141_37_17 or k141_37_18 or k141_48_379 or (k141_37_17 and k141_37_18) or (k141_37_18 and k141_48_380) or (k141_48_379 and k141_48_380) | -
Pyruvate flavodoxin oxidoreductase | CoA + Flavodoxin (oxidized) - obsolete + H+ + Pyruvate → Acetyl-CoA + CO2 + Flavodoxin (reduced) - obsolete | cytosol | 1.2.7.-, 1.2.7.1 | k141_8_28 | -
Oxaloacetate decarboxylase sodium pump | H+ [cytosol] + 2 Sodium [cytosol] + Oxaloacetate [cytosol] → CO2 [cytosol] + 2 Sodium [periplasm] + Pyruvate [cytosol] | several | - | k141_27_101 and k141_27_39 | -
Alcohol dehydrogenase  reverse rxn  acetaldehyde   ethanol | Acetaldehyde + H+ + NADH ⇌ Ethanol + NAD+ | cytosol | 1.1.1.1, 1.1.1.71 | k141_65_74 | -
Alcohol dehydrogenase (ethanol) | Ethanol + NAD+ ⇌ Acetaldehyde + H+ + NADH | cytosol | 1.1.1.1, 1.1.1.71 | k141_49_139 or k141_65_74 | -
D-Lactaldehyde NAD+ oxidoreductase (glutathione-formylating) | Reduced glutathione + D-Lactaldehyde + NAD+ ⇌ H+ + (R)-S-Lactoylglutathione + NADH | cytosol | - | - | -
MLG | Reduced glutathione + H+ + Methylglyoxal → S-lactoyl-glutathione | cytosol | - | k141_18_25 or k141_30_169 | -
SLGH | H2O + S-lactoyl-glutathione → Reduced glutathione + 2 H+ + D-Lactate | cytosol | - | k141_65_124 | -

Genes: k141_49_53, k141_49_139, k141_65_74, k141_52_37, k141_8_61, k141_30_112, k141_46_43, k141_30_109, k141_18_25, k141_30_169, k141_46_62, k141_48_30, k141_48_31, k141_66_89, k141_27_101, k141_27_39, k141_37_17, k141_37_18, k141_48_379, k141_48_380, k141_8_28, k141_8_60, k141_65_124, k141_48_61